Path2Models BMID000000141351: Arginine and proline metabolism
Organism: Aspergillus niger (strain CBS 513.88 / FGSC A1513)
38 reactions and 37 genes.
The model assigns no subsystems; reactions are grouped by the KEGG pathway of their KEGG reaction, so a group may be only a fragment of its pathway. Arrows are two-way because the pipeline did not curate directions.

- L-argininium(1+) + fumarate(2-) <=> (N(omega)-L-arginino)succinate(1-) in the intracellular. 2-(Nomega-L-arginino)succinate arginine-lyase (fumarate-forming) (EC 4.3.2.1), encoded by ANI_1_850014.
- H(+) + diphosphate(3-) + AMP + (N(omega)-L-arginino)succinate(1-) <=> L-citrulline zwitterion + ATP + L-aspartate(1-) in the intracellular. L-Citrulline:L-aspartate ligase (AMP-forming) (EC 6.3.4.5), encoded by ANI_1_376134.
- H(+) + L-citrulline zwitterion + phosphate <=> L-ornithinium(1+) + carbamoyl phosphate(2-) in the intracellular. Carbamoyl-phosphate:L-ornithine carbamoyltransferase (EC 2.1.3.3), encoded by ANI_1_496124.
- H2O + L-argininium(1+) <=> L-ornithinium(1+) + urea in the intracellular. L-Arginine amidinohydrolase (EC 3.5.3.1), encoded by ANI_1_1110124 or ANI_1_998024.
- H2O + N(2)-acetyl-L-ornithine zwitterion <=> L-ornithinium(1+) + acetate in the intracellular. N2-Acetyl-L-ornithine amidohydrolase (EC 3.5.1.14, 3.5.1.16), encoded by ANI_1_1454164 or ANI_1_510034.
- L-ornithinium(1+) + N-acetyl-L-glutamate(2-) <=> N(2)-acetyl-L-ornithine zwitterion + L-glutamate in the intracellular. N2-Acetyl-L-ornithine:L-glutamate N-acetyltransferase (EC 2.3.1.35), encoded by ANI_1_510034 or ANI_1_1454164.
- 2-oxoglutarate + N(2)-acetyl-L-ornithine zwitterion <=> 2-acetamido-5-oxopentanoate + L-glutamate in the intracellular. N2-Acetyl-L-ornithine:2-oxoglutarate aminotransferase (EC 2.6.1.11), encoded by ANI_1_380134.
- H(+) + N-acetyl-L-gamma-glutamyl phosphate(3-) + NADPH <=> 2-acetamido-5-oxopentanoate + NADP(+) + phosphate in the intracellular. N-acetyl-L-glutamate-5-semialdehyde:NADP+ 5-oxidoreductase (phosphrylating) (EC 1.2.1.38), encoded by ANI_1_908104.
- H2O + NADP(+) + L-glutamate <=> H(+) + NH4(+) + 2-oxoglutarate + NADPH in the intracellular. L-Glutamate:NADP+ oxidoreductase (deaminating) (EC 1.4.1.13, 1.4.1.2, 1.4.1.3, 1.4.1.4), encoded by ANI_1_248184 or ANI_1_1272064 or ANI_1_2012024 or ANI_1_956104.
- H2O + NAD(+) + L-glutamate <=> H(+) + NADH(2-) + NH4(+) + 2-oxoglutarate in the intracellular. L-glutamate:NAD+ oxidoreductase (deaminating) (EC 1.4.1.2, 1.4.1.3, 1.4.1.4), encoded by ANI_1_2012024 or ANI_1_248184 or ANI_1_1272064 or ANI_1_956104.
- L-ornithinium(1+) + 2-oxoglutarate <=> L-glutamic 5-semialdehyde zwitterion + L-glutamate in the intracellular. L-Ornithine:2-oxo-acid aminotransferase (EC 2.6.1.13), encoded by ANI_1_2392094 or ANI_1_746184.
- H2O + L-glutamic 5-semialdehyde zwitterion + NAD(+) <=> 2 H(+) + NADH(2-) + L-glutamate in the intracellular. L-Glutamate 5-semialdehyde:NAD+ oxidoreductase (EC 1.5.1.12), encoded by ANI_1_1774064 or ANI_1_2324024 or ANI_1_814094.
- 2 H2O + (S)-1-pyrroline-5-carboxylate + NAD(+) <=> H(+) + NADH(2-) + L-glutamate in the intracellular. (S)-1-pyrroline-5-carboxylate:NAD+ oxidoreductase (EC 1.5.1.-, 1.5.1.12), encoded by ANI_1_1774064 or ANI_1_2324024 or ANI_1_814094.
- 2 H2O + (S)-1-pyrroline-5-carboxylate + NADP(+) <=> H(+) + NADPH + L-glutamate in the intracellular. (S)-1-pyrroline-5-carboxylate:NADP+ oxidoreductase (EC 1.5.1.12), encoded by ANI_1_1774064 or ANI_1_2324024 or ANI_1_814094.
- H(+) + CoA + N-acetyl-L-glutamate(2-) <=> acetyl-CoA(4-) + L-glutamate in the intracellular. acetyl-CoA:L-glutamate N-acetyltransferase (EC 2.1.4.1, 2.3.1.1), encoded by ANI_1_1218034 or ANI_1_510034.
- 2-oxoglutarate + 4-hydroxy-L-glutamate(1-) <=> L-glutamate + D-4-hydroxy-2-oxoglutarate in the intracellular. L-erythro-4-hydroxyglutamate:2-oxoglutarate aminotransferase (EC 2.6.1.1, 2.6.1.23), encoded by ANI_1_1044184 or ANI_1_956104.
- 4-hydroxy-L-glutamate(1-) + oxaloacetate <=> D-4-hydroxy-2-oxoglutarate + D-aspartate(1-) in the intracellular. D-Aspartate:2-oxoglutarate aminotransferase (EC 2.6.1.21), encoded by ANI_1_1044184 or ANI_1_956104.
- ATP + L-glutamate <=> L-gamma-glutamyl phosphate(2-) + ADP in the intracellular. ATP:L-glutamate 5-phosphotransferase (EC 2.7.2.11), encoded by ANI_1_352044.
- H(+) + H(+) + NADH(2-) + (S)-1-pyrroline-5-carboxylate <=> L-proline + NAD(+) in the intracellular. L-Proline:NAD+ 5-oxidoreductase (EC 1.5.1.2, 1.5.99.8), encoded by ANI_1_2262014 or ANI_1_560184.
- H(+) + H(+) + NADH(2-) + 1-pyrroline-3-hydroxy-5-carboxylate <=> NAD(+) + trans-4-hydroxy-L-proline zwitterion in the intracellular. trans-4-Hydroxy-L-proline:NAD+ 5-oxidoreductase (EC 1.5.1.12, 1.5.1.2), encoded by ANI_1_2262014 or ANI_1_560184.
- CO(2) + succinate(2-) + trans-4-hydroxy-L-proline zwitterion <=> L-proline + 2-oxoglutarate + dioxygen in the intracellular. L-Proline,2-oxoglutarate:oxygen oxidoreductase (4-hydroxylating) (EC 1.14.11.-, 1.14.11.2, 1.14.11.29), encoded by ANI_1_2732024.
- H(+) + NH4(+) + 4-acetamidobutanal + hydrogen peroxide <=> H(+) + N-acetylputrescinium + H2O + dioxygen in the intracellular. N-Acetylputrescine:oxygen oxidoreductase(deaminating)(flavin-containing) (EC 1.4.3.4), encoded by ANI_1_2298014 or ANI_1_830114.
- 2 H(+) + (S)-1-pyrroline-5-carboxylate + NADPH <=> L-proline + NADP(+) in the intracellular. L-Proline:NADP+ 5-oxidoreductase (EC 1.5.1.2), encoded by ANI_1_2262014 or ANI_1_560184.
- H(+) + H(+) + NADPH + 1-pyrroline-3-hydroxy-5-carboxylate <=> NADP(+) + trans-4-hydroxy-L-proline zwitterion in the intracellular. trans-4-Hydroxy-L-proline:NADP+ 5-oxidoreductase (EC 1.5.1.12, 1.5.1.2), encoded by ANI_1_2262014 or ANI_1_560184.
- H(+) + FADH2 + 1-pyrroline-3-hydroxy-5-carboxylate <=> trans-4-hydroxy-L-proline zwitterion + FAD in the intracellular. trans-4-Hydroxy-L-proline:(acceptor) oxidoreductase (EC 1.5.-.-, 1.5.1.12, 1.5.99.8), encoded by ANI_1_2262014 or ANI_1_560184.
- 2 H2O + NADP(+) + 1-pyrroline-3-hydroxy-5-carboxylate <=> H(+) + 4-hydroxy-L-glutamate(1-) + NADPH in the intracellular. L-1-Pyrroline-3-hydroxy-5-carboxylate:NADP+ oxidoreductase (EC 1.5.1.12), encoded by ANI_1_1774064 or ANI_1_2324024 or ANI_1_814094.
- 2 H2O + NAD(+) + 1-pyrroline-3-hydroxy-5-carboxylate <=> H(+) + NADH(2-) + 4-hydroxy-L-glutamate(1-) in the intracellular. L-1-Pyrroline-3-hydroxy-5-carboxylate:NAD+ oxidoreductase (EC 1.5.1.-, 1.5.1.12), encoded by ANI_1_1774064 or ANI_1_2324024 or ANI_1_814094.
- H2O + L-4-hydroxyglutamate semialdehyde + NAD(+) <=> 2 H(+) + NADH(2-) + 4-hydroxy-L-glutamate(1-) in the intracellular. L-erythro-4-Hydroxyglutamate:NAD+ oxidoreductase (EC 1.5.1.12, 1.5.99.8), encoded by ANI_1_1774064 or ANI_1_2324024 or ANI_1_814094.
- H2O + 4-ammoniobutanal + NAD(+) <=> 2 H(+) + NADH(2-) + 4-aminobutanoate in the intracellular. 4-aminobutanal:NAD+ 1-oxidoreductase (EC 1.2.1.-, 1.2.1.19, 1.2.1.3), encoded by ANI_1_1024074 or ANI_1_226174.
- H2O + 4-ammoniobutanal + NADP(+) <=> 2 H(+) + 4-aminobutanoate + NADPH in the intracellular. 4-Aminobutyraldehyde:NAD+ oxidoreductase (EC 1.2.1.3), encoded by ANI_1_1024074 or ANI_1_226174.
- 2 H(+) + NADH(2-) + 4-acetamidobutanoate <=> 4-acetamidobutanal + H2O + NAD(+) in the intracellular. N4-Acetylaminobutanal:NAD+ oxidoreductase (EC 1.2.1.3), encoded by ANI_1_1024074 or ANI_1_226174.
- H(+) + AH2 + (S)-1-pyrroline-5-carboxylate <=> L-proline + an oxidized electron acceptor in the intracellular. L-proline:(acceptor) oxidoreductase (EC 1.5.99.8), encoded by ANI_1_2262014 or ANI_1_560184.
- H2O + 4-guanidiniumylbutanamide(1+) <=> 4-guanidinobutanoic acid zwitterion + NH4(+) in the intracellular. 4-Guanidinobutanamide amidohydrolase (EC 3.5.1.4), encoded by ANI_1_1680064 or ANI_1_414094 or ANI_1_730034.
- H(+) + creatinine + H2O <=> NH4(+) + N-methylhydantoin in the intracellular. Creatinine iminohydrolase (EC 3.5.4.1, 3.5.4.21), encoded by ANI_1_544014.
- H2O + N-acetyl-L-citrullinate <=> L-citrulline zwitterion + acetate in the intracellular. N-acetyl-L-citrulline amidohydrolase (EC 3.5.1.16, 3.5.1.-), encoded by ANI_1_1454164.
- H2O + agmatinium(2+) <=> urea + putrescine in the intracellular. Agmatine amidinohydrolase (EC 3.5.3.11), encoded by ANI_1_1960024 or ANI_1_3440014 or ANI_1_634034 or ANI_1_816124.
- H(+) + S-adenosyl-L-methionine <=> CO(2) + S-adenosylmethioninaminium in the intracellular. S-adenosyl-L-methionine carboxy-lyase [(5-deoxy-5-adenosyl)(3-aminopropyl)methylsulfonium-forming] (EC 4.1.1.50), encoded by ANI_1_778084.
- ATP + N-acetyl-L-glutamate(2-) <=> N-acetyl-L-gamma-glutamyl phosphate(3-) + ADP in the intracellular. ATP:N-acetyl-L-glutamate 5-phosphotransferase (EC 2.7.2.8), encoded by ANI_1_908104.

Genes: ANI_1_376134, ANI_1_850014, ANI_1_2012024, ANI_1_248184, ANI_1_1272064, ANI_1_956104, ANI_1_1774064, ANI_1_2324024, ANI_1_814094, ANI_1_778084, ANI_1_496124, ANI_1_1110124, ANI_1_998024, ANI_1_1218034, ANI_1_510034, ANI_1_908104, ANI_1_380134, ANI_1_1454164, ANI_1_2392094, ANI_1_746184, ANI_1_2262014, ANI_1_560184, ANI_1_2732024, ANI_1_1044184, ANI_1_1680064, ANI_1_414094, ANI_1_730034, ANI_1_1960024, ANI_1_3440014, ANI_1_634034, ANI_1_816124, ANI_1_352044, ANI_1_1024074, ANI_1_226174, ANI_1_2298014, ANI_1_830114, ANI_1_544014